EMBL GEMs Coprobacter fastidiosus NSB1: Murein Biosynthesis
Organism: Coprobacter fastidiosus NSB1
12 reactions and 6 genes.
The model file names no subsystems; reactions are grouped by the subsystem or pathway that their identifiers have in BiGG, VMH, KEGG or MetaCyc, so a group may be only a fragment of its pathway.

- N-Acetyl-D-mannosamine + H2O + Phosphoenolpyruvate => N-Acetylneuraminate + Phosphate in the cytosol. N-Acetylneuraminate pyruvate-lyase (EC 2.5.1.56), no gene assigned.
- H2O + Two linked disacharide pentapeptide and tripeptide murein units (uncrosslinked, middle of chain) => D-Alanine + Two linked disacharide tetrapeptide and tripeptide murein units (uncrosslinked, middle of chain) in the periplasm. Murein D,D-carboxypeptidase (murein5p3p) (periplasm) (EC 3.4.16.4), encoded by WP_022601101.1.
- 2 Undecaprenyl-diphospho-N-acetylmuramoyl-(N-acetylglucosamine)-L-ala-D-glu-meso-2,6-diaminopimeloyl-D-ala-D-ala [cytosol] => 2 H+ [cytosol] + 2 Undecaprenyl diphosphate [cytosol] + Two linked disacharide pentapeptide murein units (uncrosslinked, middle of chain) [periplasm]. Murein polymerizing transglycosylase, encoded by WP_022600423.1 or WP_022600641.1 or WP_022603001.1 or AC0UMU_RS12945 [WP_081705723_1].
- Two linked disacharide pentapeptide murein units (uncrosslinked, middle of chain) => D-Alanine + Two disacharide linked murein units, pentapeptide crosslinked tetrapeptide (A2pm->D-ala) (middle of chain) in the periplasm. Murein crosslinking transpeptidase 1A:(A2pm->D-ala) (periplasm), encoded by WP_009317580.1 or WP_022600423.1 or WP_022600641.1 or AC0UMU_RS12945 [WP_081705723_1].
- H2O + Two disacharide linked murein units, pentapeptide crosslinked tetrapeptide (A2pm->D-ala) (middle of chain) => D-Alanine + Two disacharide linked murein units, tetrapeptide corsslinked tetrapeptide (A2pm->D-ala) (middle of chain) in the periplasm. Murein D,D-carboxypeptidase (murein5px4p) (periplasm) (EC 3.4.16.4), encoded by WP_022601101.1.
- Two linked disacharide pentapeptide murein units (uncrosslinked, middle of chain) => D-Alanyl-D-alanine + Two disacharide linked murein units, pentapeptide corsslinked tripeptide (A2pm->A2pm) (middle of chain) in the periplasm. Murein crosslinking transpeptidase 1B:(A2pm->A2pm) (periplasm), encoded by WP_009317580.1 or WP_022600423.1 or WP_022600641.1 or AC0UMU_RS12945 [WP_081705723_1].
- H2O + Two disacharide linked murein units, pentapeptide corsslinked tripeptide (A2pm->A2pm) (middle of chain) => D-Alanyl-D-alanine + Two disacharide linked murein units, tripeptide crosslinked tripeptide (A2pm->A2pm) (middle of chain) in the periplasm. Murein L,D-carboxypeptidase (murein5px3p) (periplasm) (EC 3.4.17.13), no gene assigned.
- H2O + Two linked disacharide pentapeptide murein units (uncrosslinked, middle of chain) => D-Alanine + Two linked disacharide pentapeptide and tetrapeptide murein units (uncrosslinked, middle of chain) in the periplasm. Murein D,D-carboxypeptidase (murein5p5p) (periplasm) (EC 3.4.16.4), encoded by WP_022601101.1.
- H2O + Two linked disacharide pentapeptide and tetrapeptide murein units (uncrosslinked, middle of chain) => D-Alanine + Two linked disacharide tetrapeptide murein units (uncrosslinked, middle of chain) in the periplasm. Murein D,D-carboxypeptidase (murein5p4p) (periplasm) (EC 3.4.16.4), encoded by WP_022601101.1.
- Undecaprenyl-diphospho-N-acetylmuramoyl-(N-acetylglucosamine)-L-ala-D-glu-meso-2,6-diaminopimeloyl-D-ala-D-ala [cytosol] + Two linked disacharide pentapeptide murein units (uncrosslinked, middle of chain) [periplasm] => H+ [cytosol] + Undecaprenyl diphosphate [cytosol] + Three linked disacharide pentapeptide murein units (uncrosslinked, middle of chain) [periplasm]. Murein polymerizing transglycosylase 2 (three linked units), encoded by WP_022600423.1 or WP_022600641.1 or AC0UMU_RS12945 [WP_081705723_1].
- Three linked disacharide pentapeptide murein units (uncrosslinked, middle of chain) => 2 D-Alanine + Three disacharide linked murein units (pentapeptide crosslinked tetrapeptide (A2pm->D-ala) tetrapeptide corsslinked tetrapeptide (A2pm->D-ala)) (middle of chain) in the periplasm. Murein crosslinking transpeptidase 1A:(A2pm->D-ala) (periplasm), encoded by WP_009317580.1 or WP_022600423.1 or WP_022600641.1 or AC0UMU_RS12945 [WP_081705723_1].
- H2O + Three disacharide linked murein units (pentapeptide crosslinked tetrapeptide (A2pm->D-ala) tetrapeptide corsslinked tetrapeptide (A2pm->D-ala)) (middle of chain) => D-Alanine + Three disacharide linked murein units (tetrapeptide crosslinked tetrapeptide (A2pm->D-ala) & tetrapeptide corsslinked tetrapeptide (A2pm->D-ala)) (middle of chain) in the periplasm. Murein D,D-carboxypeptidase (murein5px4px4p) (periplasm) (EC 3.4.16.4), encoded by WP_022601101.1.

Genes: WP_009317580.1, WP_022600423.1, WP_022600641.1, AC0UMU_RS12945, WP_022601101.1, WP_022603001.1